Glycosphingolipid biosynthesis-ganglio series in Homo sapiens
Subsystem of ecModel_batch (SysBioChalmers/EnzymeConstrained_humanModels), a genome-scale metabolic model of Homo sapiens. It holds 70 reactions and 32 genes.

reaction | equation | compartment | EC | gene rule | PMID
HMR_0842No1: (No1) | GD3 [cytosol] + UDP-N-acetyl-D-galactosamine [cytosol] + 3.0418e-08 prot_Q00973 [extracellular] → GD2 [cytosol] + H+ [cytosol] + UDP [cytosol] | several | - | B4GALNT1 | -
HMR_0843No1: (No1) | GD2 [cytosol] + UDP-galactose [cytosol] + 5.4616e-08 prot_O96024 [extracellular] → GD1b [cytosol] + H+ [cytosol] + UDP [cytosol] | several | - | ENSG00000206285 | -
arm_HMR_0844: (arm) | CMP-N-acetylneuraminate + GD1b → pmet_HMR_0844 | cytosol | - | ST3GAL1 or ST3GAL4 or ST3GAL2 | -
HMR_0844No1: (No1) | 8.6806e-06 prot_Q11201 [extracellular] + pmet_HMR_0844 [cytosol] → CMP [cytosol] + GT1b [cytosol] + H+ [cytosol] | several | - | ST3GAL1 | -
arm_HMR_0845: (arm) | GT1b + H2O → pmet_HMR_0845 | cytosol | - | NEU2 or NEU3 or NEU4 or NEU1 or ENSG00000227129 or ENSG00000234846 | -
HMR_0845No1: (No1) | 1.2077e-05 prot_Q9Y3R4 [extracellular] + pmet_HMR_0845 [cytosol] → GD1b [cytosol] + N-acetylneuraminate [cytosol] | several | - | NEU2 | -
HMR_0845No2: (No2) | 1.2077e-05 prot_Q9UQ49 [extracellular] + pmet_HMR_0845 [cytosol] → GD1b [cytosol] + N-acetylneuraminate [cytosol] | several | - | NEU3 | -
HMR_0845No3: (No3) | 1.2077e-05 prot_Q8WWR8 [extracellular] + pmet_HMR_0845 [cytosol] → GD1b [cytosol] + N-acetylneuraminate [cytosol] | several | - | NEU4 | -
HMR_0845No4: (No4) | 1.2077e-05 prot_Q99519 [extracellular] + pmet_HMR_0845 [cytosol] → GD1b [cytosol] + N-acetylneuraminate [cytosol] | several | - | NEU1 | -
HMR_0848No1: (No1) | CMP-N-acetylneuraminate [cytosol] + GT1b [cytosol] + 0.00047081 prot_Q969X2 [extracellular] → CMP [cytosol] + GQ1balpha [cytosol] + H+ [cytosol] | several | - | ST6GALNAC6 | -
HMR_0844No2: (No2) | 0.00047081 prot_Q11206 [extracellular] + pmet_HMR_0844 [cytosol] → CMP [cytosol] + GT1b [cytosol] + H+ [cytosol] | several | - | ST3GAL4 | -
HMR_0844No3: (No3) | 8.6806e-06 prot_Q16842 [extracellular] + pmet_HMR_0844 [cytosol] → CMP [cytosol] + GT1b [cytosol] + H+ [cytosol] | several | - | ST3GAL2 | -
arm_HMR_0847: (arm) | GQ1b + H2O → pmet_HMR_0847 | cytosol | - | NEU2 or NEU3 or ENSG00000184494 or NEU4 or NEU1 or ENSG00000223957 or ENSG00000227129 or ENSG00000227315 or ENSG00000228691 or ENSG00000234343 or ENSG00000234846 or ENSG00000277926 | -
HMR_0847No1: (No1) | 1.2077e-05 prot_Q9Y3R4 [extracellular] + pmet_HMR_0847 [cytosol] → GT1b [cytosol] + N-acetylneuraminate [cytosol] | several | - | NEU2 | -
HMR_0847No2: (No2) | 1.2077e-05 prot_Q9UQ49 [extracellular] + pmet_HMR_0847 [cytosol] → GT1b [cytosol] + N-acetylneuraminate [cytosol] | several | - | NEU3 | -
HMR_0847No3: (No3) | 1.2077e-05 prot_Q99519 [extracellular] + pmet_HMR_0847 [cytosol] → GT1b [cytosol] + N-acetylneuraminate [cytosol] | several | - | ENSG00000184494 | -
HMR_0847No4: (No4) | 1.2077e-05 prot_Q8WWR8 [extracellular] + pmet_HMR_0847 [cytosol] → GT1b [cytosol] + N-acetylneuraminate [cytosol] | several | - | NEU4 | -
arm_HMR_0855: (arm) | CMP-N-acetylneuraminate + GD3 → pmet_HMR_0855 | cytosol | - | ST8SIA5 or ST8SIA1 | -
HMR_0855No1: (No1) | 0.00047081 prot_O15466 [extracellular] + pmet_HMR_0855 [cytosol] → CMP [cytosol] + GT3 [cytosol] + H+ [cytosol] | several | - | ST8SIA5 | -
HMR_0856No1: (No1) | GT3 [cytosol] + UDP-N-acetyl-D-galactosamine [cytosol] + 3.0418e-08 prot_Q00973 [extracellular] → GT2 [cytosol] + H+ [cytosol] + UDP [cytosol] | several | - | B4GALNT1 | -
HMR_0857No1: (No1) | GT2 [cytosol] + UDP-galactose [cytosol] + 5.4616e-08 prot_O96024 [extracellular] → GT1c [cytosol] + H+ [cytosol] + UDP [cytosol] | several | - | ENSG00000206285 | -
HMR_0858No1: (No1) | CMP-N-acetylneuraminate [cytosol] + GT1c [cytosol] + 0.00047081 prot_Q9UJ37 [extracellular] → CMP [cytosol] + GQ1c [cytosol] + H+ [cytosol] | several | - | ST6GALNAC2 | -
HMR_0855No2: (No2) | pmet_HMR_0855 [cytosol] + 0.016033 prot_Q92185 [extracellular] → CMP [cytosol] + GT3 [cytosol] + H+ [cytosol] | several | - | ST8SIA1 | -
HMR_0815No1: (No1) | LacCer pool [cytosol] + UDP-N-acetyl-D-galactosamine [cytosol] + 3.0418e-08 prot_Q00973 [extracellular] → GA2 [cytosol] + H+ [cytosol] + UDP [cytosol] | several | - | B4GALNT1 | -
HMR_0816No1: (No1) | GA2 [cytosol] + UDP-galactose [cytosol] + 5.4616e-08 prot_O96024 [extracellular] → GA1 [cytosol] + H+ [cytosol] + UDP [cytosol] | several | - | ENSG00000206285 | -
arm_HMR_0817: (arm) | CMP-N-acetylneuraminate + GA1 → pmet_HMR_0817 | cytosol | - | ST3GAL1 or ST3GAL4 or ST3GAL2 | -
HMR_0817No1: (No1) | 8.6806e-06 prot_Q11201 [extracellular] + pmet_HMR_0817 [cytosol] → CMP [cytosol] + GM1b [cytosol] + H+ [cytosol] | several | - | ST3GAL1 | -
arm_HMR_0823: (arm) | CMP-N-acetylneuraminate + GM1b → pmet_HMR_0823 | cytosol | - | ST6GALNAC5 or ST6GALNAC4 or ST6GALNAC6 or ST6GALNAC3 | -
HMR_0823No1: (No1) | 0.00047081 prot_Q9BVH7 [extracellular] + pmet_HMR_0823 [cytosol] → CMP [cytosol] + GD1a [cytosol] + H+ [cytosol] | several | - | ST6GALNAC5 | -
arm_HMR_0838: (arm) | GD1a + H2O → pmet_HMR_0838 | cytosol | - | NEU2 or NEU3 or NEU4 or NEU1 or ENSG00000227129 or ENSG00000234846 | -
HMR_0838No1: (No1) | 1.2077e-05 prot_Q9Y3R4 [extracellular] + pmet_HMR_0838 [cytosol] → GM1 [cytosol] + N-acetylneuraminate [cytosol] | several | - | NEU2 | -
HMR_0830No1: (No1) | GM1 [cytosol] + H2O [cytosol] + 1.6276e-06 prot_P09848 [extracellular] + 1.6276e-06 prot_P16278 [extracellular] + 1.6276e-06 prot_Q6UWU2 [extracellular] + 1.6276e-06 prot_Q6ZT21 [extracellular] → galactose [cytosol] + GM2 [cytosol] | several | - | LCT and GLB1L and GLB1 and TMPPE | -
arm_HMR_0828: (arm) | GM2 + H2O → pmet_HMR_0828 | cytosol | - | HEXB or HEXD or HEXA | -
HMR_0828No1: (No1) | 2.0032e-07 prot_P07686 [extracellular] + pmet_HMR_0828 [cytosol] → GM3 [cytosol] + N-acetylgalactosamine [cytosol] | several | - | HEXB | -
arm_HMR_0825: (arm) | GM3 + H2O → pmet_HMR_0825 | cytosol | - | NEU2 or NEU3 or ENSG00000184494 or NEU4 or NEU1 or ENSG00000223957 or ENSG00000227129 or ENSG00000227315 or ENSG00000228691 or ENSG00000234343 or ENSG00000234846 or ENSG00000277926 | -
HMR_0825No1: (No1) | 1.2077e-05 prot_Q9Y3R4 [extracellular] + pmet_HMR_0825 [cytosol] → LacCer pool [cytosol] + N-acetylneuraminate [cytosol] | several | - | NEU2 | -
HMR_0824No1: (No1) | CMP-N-acetylneuraminate [cytosol] + LacCer pool [cytosol] + 0.45929 prot_Q9UNP4 [extracellular] → CMP [cytosol] + GM3 [cytosol] + H+ [cytosol] | several | - | ST3GAL5 | -
HMR_0827No1: (No1) | GM3 [cytosol] + UDP-N-acetyl-D-galactosamine [cytosol] + 3.0418e-08 prot_Q00973 [extracellular] → GM2 [cytosol] + UDP [cytosol] | several | - | B4GALNT1 | -
HMR_0829No1: (No1) | GM2 [cytosol] + UDP-galactose [cytosol] + 5.4616e-08 prot_O96024 [extracellular] → GM1 [cytosol] + UDP [cytosol] | several | - | ENSG00000206285 | -
arm_HMR_0837: (arm) | CMP-N-acetylneuraminate + GM1 → pmet_HMR_0837 | cytosol | - | ST3GAL1 or ST3GAL4 or ST3GAL2 | -
HMR_0837No1: (No1) | 8.6806e-06 prot_Q11201 [extracellular] + pmet_HMR_0837 [cytosol] → CMP [cytosol] + GD1a [cytosol] | several | - | ST3GAL1 | -
HMR_0837No2: (No2) | 0.00047081 prot_Q11206 [extracellular] + pmet_HMR_0837 [cytosol] → CMP [cytosol] + GD1a [cytosol] | several | - | ST3GAL4 | -
HMR_0837No3: (No3) | 8.6806e-06 prot_Q16842 [extracellular] + pmet_HMR_0837 [cytosol] → CMP [cytosol] + GD1a [cytosol] | several | - | ST3GAL2 | -
arm_HMR_0850: (arm) | GM2 + H2O → pmet_HMR_0850 | cytosol | - | NEU2 or NEU3 or NEU4 or NEU1 or ENSG00000227129 or ENSG00000234846 | -
HMR_0850No1: (No1) | 1.2077e-05 prot_Q9Y3R4 [extracellular] + pmet_HMR_0850 [cytosol] → GA2 [cytosol] + N-acetylneuraminate [cytosol] | several | - | NEU2 | -
arm_HMR_0821: (arm) | GA2 + H2O → pmet_HMR_0821 | cytosol | - | HEXB or HEXD or HEXA | -
HMR_0821No1: (No1) | 2.0032e-07 prot_P07686 [extracellular] + pmet_HMR_0821 [cytosol] → LacCer pool [cytosol] + N-acetylgalactosamine [cytosol] | several | - | HEXB | -
HMR_0821No2: (No2) | 2.0032e-07 prot_Q8WVB3 [extracellular] + pmet_HMR_0821 [cytosol] → LacCer pool [cytosol] + N-acetylgalactosamine [cytosol] | several | - | HEXD | -
HMR_0821No3: (No3) | 2.0032e-07 prot_P06865 [extracellular] + pmet_HMR_0821 [cytosol] → LacCer pool [cytosol] + N-acetylgalactosamine [cytosol] | several | - | HEXA | -
arm_HMR_0849: (arm) | CMP-N-acetylneuraminate + GA2 → pmet_HMR_0849 | cytosol | - | ST6GALNAC2 or ST3GAL5 | -
HMR_0849No1: (No1) | 0.00047081 prot_Q9UJ37 [extracellular] + pmet_HMR_0849 [cytosol] → CMP [cytosol] + GM2 [cytosol] | several | - | ST6GALNAC2 | -
HMR_0849No2: (No2) | 0.45929 prot_Q9UNP4 [extracellular] + pmet_HMR_0849 [cytosol] → CMP [cytosol] + GM2 [cytosol] | several | - | ST3GAL5 | -
HMR_0850No2: (No2) | 1.2077e-05 prot_Q9UQ49 [extracellular] + pmet_HMR_0850 [cytosol] → GA2 [cytosol] + N-acetylneuraminate [cytosol] | several | - | NEU3 | -
HMR_0850No3: (No3) | 1.2077e-05 prot_Q8WWR8 [extracellular] + pmet_HMR_0850 [cytosol] → GA2 [cytosol] + N-acetylneuraminate [cytosol] | several | - | NEU4 | -
HMR_0850No4: (No4) | 1.2077e-05 prot_Q99519 [extracellular] + pmet_HMR_0850 [cytosol] → GA2 [cytosol] + N-acetylneuraminate [cytosol] | several | - | NEU1 | -
HMR_0825No2: (No2) | 1.2077e-05 prot_Q9UQ49 [extracellular] + pmet_HMR_0825 [cytosol] → LacCer pool [cytosol] + N-acetylneuraminate [cytosol] | several | - | NEU3 | -
HMR_0825No3: (No3) | 1.2077e-05 prot_Q99519 [extracellular] + pmet_HMR_0825 [cytosol] → LacCer pool [cytosol] + N-acetylneuraminate [cytosol] | several | - | ENSG00000184494 | -
HMR_0825No4: (No4) | 1.2077e-05 prot_Q8WWR8 [extracellular] + pmet_HMR_0825 [cytosol] → LacCer pool [cytosol] + N-acetylneuraminate [cytosol] | several | - | NEU4 | -
HMR_0828No2: (No2) | 2.0032e-07 prot_Q8WVB3 [extracellular] + pmet_HMR_0828 [cytosol] → GM3 [cytosol] + N-acetylgalactosamine [cytosol] | several | - | HEXD | -
HMR_0828No3: (No3) | 2.0032e-07 prot_P06865 [extracellular] + pmet_HMR_0828 [cytosol] → GM3 [cytosol] + N-acetylgalactosamine [cytosol] | several | - | HEXA | -
HMR_0838No2: (No2) | 1.2077e-05 prot_Q9UQ49 [extracellular] + pmet_HMR_0838 [cytosol] → GM1 [cytosol] + N-acetylneuraminate [cytosol] | several | - | NEU3 | -
HMR_0838No3: (No3) | 1.2077e-05 prot_Q8WWR8 [extracellular] + pmet_HMR_0838 [cytosol] → GM1 [cytosol] + N-acetylneuraminate [cytosol] | several | - | NEU4 | -
HMR_0838No4: (No4) | 1.2077e-05 prot_Q99519 [extracellular] + pmet_HMR_0838 [cytosol] → GM1 [cytosol] + N-acetylneuraminate [cytosol] | several | - | NEU1 | -
HMR_0823No2: (No2) | 0.00047081 prot_Q9H4F1 [extracellular] + pmet_HMR_0823 [cytosol] → CMP [cytosol] + GD1a [cytosol] + H+ [cytosol] | several | - | ST6GALNAC4 | -
HMR_0823No3: (No3) | 0.00047081 prot_Q969X2 [extracellular] + pmet_HMR_0823 [cytosol] → CMP [cytosol] + GD1a [cytosol] + H+ [cytosol] | several | - | ST6GALNAC6 | -
HMR_0823No4: (No4) | 0.00047081 prot_Q8NDV1 [extracellular] + pmet_HMR_0823 [cytosol] → CMP [cytosol] + GD1a [cytosol] + H+ [cytosol] | several | - | ST6GALNAC3 | -
HMR_0817No2: (No2) | 0.00047081 prot_Q11206 [extracellular] + pmet_HMR_0817 [cytosol] → CMP [cytosol] + GM1b [cytosol] + H+ [cytosol] | several | - | ST3GAL4 | -
HMR_0817No3: (No3) | 8.6806e-06 prot_Q16842 [extracellular] + pmet_HMR_0817 [cytosol] → CMP [cytosol] + GM1b [cytosol] + H+ [cytosol] | several | - | ST3GAL2 | -
HMR_0819No1: (No1) | GA1 [cytosol] + H2O [cytosol] + 1.6276e-06 prot_P09848 [extracellular] + 1.6276e-06 prot_P16278 [extracellular] + 1.6276e-06 prot_Q6UWU2 [extracellular] + 1.6276e-06 prot_Q6ZT21 [extracellular] → GA2 [cytosol] + galactose [cytosol] | several | - | LCT and GLB1L and GLB1 and TMPPE | -
HMR_0820No1: (No1) | CMP-N-acetylneuraminate [cytosol] + GA1 [cytosol] + 0.45929 prot_Q9UNP4 [extracellular] → CMP [cytosol] + GM1 [cytosol] | several | - | ST3GAL5 | -